Galactose metabolism in Pectobacterium sp. (strain SCC3193)
Subsystem of Path2Models BMID000000142797, a genome-scale metabolic model of Pectobacterium sp. (strain SCC3193). It holds 32 reactions and 27 genes.
The model assigns no subsystems; reactions are grouped by the KEGG pathway of their KEGG reaction, so a group may be only a fragment of its pathway. Arrows are two-way because the pipeline did not curate directions.

- alpha-D-glucose 6-phosphate(2-) <-> alpha-D-glucose 1-phosphate(2-) in the intracellular. alpha-D-Glucose 1-phosphate 1,6-phosphomutase (EC 5.4.2.10, 5.4.2.2, 5.4.2.5, 5.4.2.6, 5.4.2.8), encoded by W5S_3110.
- H(+) + diphosphate(3-) + UDP-D-glucose(2-) <-> H(+) + UTP (3-) + alpha-D-glucose 1-phosphate(2-) in the intracellular. UTP:alpha-D-glucose-1-phosphate uridylyltransferase (EC 2.7.7.9), encoded by W5S_2225 or W5S_3000.
- alpha-D-galactose 1-phosphate(2-) + UDP-D-glucose(2-) <-> alpha-D-glucose 1-phosphate(2-) + UDP-alpha-D-galactose in the intracellular. UDP-glucose:alpha-D-galactose-1-phosphate uridylyltransferase (EC 2.7.7.12), encoded by W5S_1231.
- UDP-D-glucose(2-) <-> UDP-alpha-D-galactose in the intracellular. UDP-glucose 4-epimerase (EC 5.1.3.2), encoded by W5S_3056.
- H(+) + diphosphate(3-) + UDP-alpha-D-galactose <-> H(+) + UTP (3-) + alpha-D-galactose 1-phosphate(2-) in the intracellular. UTP:alpha-D-galactose-1-phosphate uridylyltransferase (EC 2.7.7.10), encoded by W5S_1231.
- H(+) + alpha-D-galactose 1-phosphate(2-) + ADP <-> ATP + D-galactopyranose in the intracellular. ATP:D-galactose 1-phosphotransferase (EC 2.7.1.6), encoded by W5S_1232.
- raffinose + D-galactopyranose <-> stachyose + H2O in the intracellular. R03634 (EC 3.2.1.22), encoded by W5S_0754.
- stachyose + H2O <-> beta-D-fructofuranose + manninotriose in the intracellular. Stachyose fructohydrolase (EC 3.2.1.26), encoded by W5S_0402.
- melibiose + D-galactopyranose <-> manninotriose + H2O in the intracellular. R05549 (EC 3.2.1.22), encoded by W5S_0754.
- sucrose + H2O <-> beta-D-fructofuranose + D-glucopyranose in the intracellular. sucrose glucohydrolase (EC 3.2.1.10, 3.2.1.20, 3.2.1.26, 3.2.1.48), encoded by W5S_2597.
- H2O + raffinose <-> melibiose + beta-D-fructofuranose in the intracellular. Raffinose fructohydrolase (EC 3.2.1.26), encoded by W5S_0402.
- melibiose + H2O <-> D-glucopyranose + D-galactopyranose in the intracellular. melibiose galactohydrolase (EC 3.2.1.20, 3.2.1.22), encoded by W5S_0754.
- H2O + raffinose <-> sucrose + D-galactopyranose in the intracellular. Raffinose galactohydrolase (EC 3.2.1.22), encoded by W5S_0754.
- H2O + 3-beta-D-galactosyl-sn-glycerol <-> alditol + D-galactopyranose in the intracellular. Galactosylglycerol galactohydrolase (EC 3.2.1.22), encoded by W5S_0754.
- H2O + Epimelibiose <-> D-mannopyranose + D-galactopyranose in the intracellular. Epimelibiose galactohydrolase (EC 3.2.1.22), encoded by W5S_0754.
- H2O + 1-O-β-D-glucopyranosyl-D-mannitol <-> D-glucitol + D-galactopyranose in the intracellular. Melibiitol galactohydrolase (EC 3.2.1.22), encoded by W5S_0754.
- H2O + alpha-D-galactosyl-(1->3)-1D-myo-inositol <-> myo-inositol + D-galactopyranose in the intracellular. 3-O-alpha-D-Galactosyl-1D-myo-inositol galactohydrolase (EC 3.2.1.22), encoded by W5S_0754.
- H2O + lactose <-> D-galactopyranose + alpha-D-glucose in the intracellular. Lactose galactohydrolase (EC 3.2.1.108, 3.2.1.23), encoded by W5S_1682.
- H(+) + alpha-D-glucose 6-phosphate(2-) + ADP <-> ATP + alpha-D-glucose in the intracellular. ATP:alpha-D-glucose 6-phosphotransferase (EC 2.7.1.1, 2.7.1.2), encoded by W5S_3044.
- H2O + alpha-D-glucose 6-phosphate(2-) <-> phosphate + alpha-D-glucose in the intracellular. alpha-D-Glucose 6-phosphate phosphohydrolase (EC 3.1.3.9), encoded by W5S_3044.
- H2O + galactan <-> galactan + D-galactopyranose in the intracellular. Galactan galactohydrolase (EC 3.2.1.23), encoded by W5S_1223 or W5S_1682 or W5S_2606.
- 2 H(+) + D-tagatose 1,6-bisphosphate + UDP <-> UTP (3-) + D-tagatofuranose 6-phosphate(2-) in the intracellular. UTP:D-Tagatose 6-phosphate 1-phosphotransferase (EC 2.7.1.11), encoded by W5S_0139 or W5S_2193.
- H(+) + D-tagatose 1,6-bisphosphate + ADP <-> ATP + D-tagatofuranose 6-phosphate(2-) in the intracellular. ATP:D-tagatose-6-phosphate 1-phosphotransferase (EC 2.7.1.11, 2.7.1.144, 2.7.1.145, 2.7.1.56), encoded by W5S_0139 or W5S_2193.
- 2 H(+) + D-tagatose 1,6-bisphosphate + CDP <-> CTP(3-) + D-tagatofuranose 6-phosphate(2-) in the intracellular. CTP:D-Tagatose 6-phosphate 1-phosphotransferase (EC 2.7.1.11), encoded by W5S_0139 or W5S_2193.
- 2 H(+) + D-tagatose 1,6-bisphosphate + IDP <-> ITP(3-) + D-tagatofuranose 6-phosphate(2-) in the intracellular. ITP:D-Tagatose 6-phosphate 1-phosphotransferase (EC 2.7.1.11), encoded by W5S_0139 or W5S_2193.
- D-tagatose 1,6-bisphosphate <-> D-glyceraldehyde 3-phosphate + glycerone phosphate in the intracellular. D-tagatose 1,6-bisphosphate D-glyceraldehyde-3-phosphate-lyase (glycerone-phosphate-forming) (EC 4.1.2.40), encoded by W5S_2187 or W5S_2365 or W5S_2372.
- pyruvate + D-glyceraldehyde 3-phosphate <-> 6-phosphonato-2-dehydro-3-deoxy-D-galactate(3-) in the intracellular. 2-dehydro-3-deoxy-D-galactonate-6-phosphate D-glyceraldehyde-3-phosphate-lyase (pyruvate-forming) (EC 4.1.2.21), encoded by W5S_0024.
- H(+) + ADP + 6-phosphonato-2-dehydro-3-deoxy-D-galactate(3-) <-> 2-dehydro-3-deoxy-D-galactonate + ATP in the intracellular. ATP:2-dehydro-3-deoxy-galactonokinase (EC 2.7.1.58), encoded by W5S_0023.
- D-galactonate <-> 2-dehydro-3-deoxy-D-galactonate + H2O in the intracellular. D-Galactonate hydro-lyase (EC 4.2.1.6), encoded by W5S_0025 or W5S_1438.
- 2 H(+) + Protein histidine + N-acetyl-D-galactosamine 6-phosphate <-> N-acetyl-D-galactosamine + Protein N(pi)-phospho-L-histidine in the intracellular. Protein-N(pai)-phosphohistidine:N-Acetyl-D-galactosamine N(pai)-phosphotransferase (EC 2.7.1.69), encoded by W5S_2366 or W5S_2367 or W5S_2368 or W5S_2369.
- 2 H(+) + D-galactosamine 6-phosphate + Protein histidine <-> Protein N(pi)-phospho-L-histidine + D-Chondrosamine in the intracellular. Protein-N(pai)-phosphohistidine:D-Galactosamine N(pai)-phosphotransferase (EC 2.7.1.69), encoded by W5S_2369.
- H2O + N-acetyl-D-galactosamine 6-phosphate <-> acetate + D-galactosamine 6-phosphate in the intracellular. N-acetyl-D-galactosamine 6-phosphate amidohydrolase (EC 3.5.1.25), encoded by W5S_2370.